One subsystem of AGORA 1.03 Enterobacteriaceae bacterium 9_2_54FAA, a genome-scale metabolic model of Enterobacteriaceae bacterium 9_2_54FAA: 6 reactions and 5 genes.

reaction | equation | compartment | EC | gene rule | PMID
N-acetylglutamate synthase | Acetyl-CoA + L-glutamate(1-) => N-acetyl-L-glutamate(2-) + CoA + H+ | cytosol | 2.3.1.1 | 469613.3.peg.1583 | -
Acetylornithine deacetylase, reversible | N(2)-acetyl-L-ornithine + H2O <=> acetate + Ornithine | cytosol | - | 469613.3.peg.4119 | -
ornithine carbamoyltransferase | Carbamoyl phosphate + Ornithine <=> L-citrulline + H+ + phosphate | cytosol | 2.1.3.3 | 469613.3.peg.3534 | -
Ornithine Decarboxylase | H+ + Ornithine => CO2 + Putrescine | cytosol | 4.1.1.17 | 469613.3.peg.2776 | -
N-acetyl-g-glutamyl-phosphate reductase | 2-acetamido-5-oxopentanoate + NADP+ + phosphate <=> N-acetyl-L-gamma-glutamyl phosphate(3-) + H+ + NADPH | cytosol | 1.2.1.38 | 469613.3.peg.4120 | -
L-Glutamate 5-Semialdehyde Dehydratase (Spontaneous) | L-Glutamate 5-semialdehyde => 1-Pyrroline-5-carboxylate + H2O + H+ | cytosol | - | - | -

Genes: 469613.3.peg.1583, 469613.3.peg.4119, 469613.3.peg.4120, 469613.3.peg.3534, 469613.3.peg.2776

Subsystem: Urea cycle